D-Glutamine and D-glutamate metabolism in Lactobacillus casei (strain LC2W)
Subsystem of Path2Models BMID000000142054, a genome-scale metabolic model of Lactobacillus casei (strain LC2W). It holds 5 reactions and 7 genes.
The model assigns no subsystems; reactions are grouped by the KEGG pathway of their KEGG reaction, so a group may be only a fragment of its pathway. Arrows are two-way because the pipeline did not curate directions.

1. UDP-N-acetylmuramoyl-L-alanine:D-glutamate ligase(ADP-forming), EC 6.3.2.9
   H(+) + ADP + phosphate + UDP-N-acetylmuramoyl-L-alanyl-D-glutamate(4-) <-> UDP-N-acetylmuramoyl-L-alaninate(3-) + ATP + D-glutamate  (intracellular)
   Genes: LC2W_1448

2. UDP-N-acetylmuramate:L-alanine ligase (ADP-forming), EC 6.3.2.8
   H(+) + UDP-N-acetylmuramoyl-L-alaninate(3-) + ADP + phosphate <-> ATP + L-alanine zwitterion + UDP-N-acetyl-alpha-D-muramate  (intracellular)
   Genes: LC2W_1886

3. L-Glutamine amidohydrolase, EC 1.4.1.13, 1.4.7.1, 3.5.1.2, 3.5.1.38, 4.3.3.6, 6.3.5.4, 6.3.5.5
   H2O + L-glutamine zwitterion <-> NH4(+) + L-glutamate  (intracellular)
   Genes: LC2W_0506 or LC2W_1826

4. L-Glutamate:NADP+ oxidoreductase (deaminating), EC 1.4.1.13, 1.4.1.2, 1.4.1.3, 1.4.1.4
   H2O + NADP(+) + L-glutamate <-> H(+) + NH4(+) + 2-oxoglutarate + NADPH  (intracellular)
   Genes: LC2W_0700 or LC2W_2707 or LC2W_2708

5. L-glutamate:NAD+ oxidoreductase (deaminating), EC 1.4.1.2, 1.4.1.3, 1.4.1.4
   H2O + NAD(+) + L-glutamate <-> H(+) + NADH(2-) + NH4(+) + 2-oxoglutarate  (intracellular)
   Genes: LC2W_0700 or LC2W_2707 or LC2W_2708

Genes: LC2W_0700, LC2W_2707, LC2W_2708, LC2W_1886, LC2W_1448, LC2W_0506, LC2W_1826